327277.0 (lanl/friendlyNets), a genome-scale metabolic model of Bifidobacterium crudilactis: subsystems with one or two reactions
The model file names no subsystems; reactions are grouped by the subsystem or pathway that their identifiers have in BiGG, VMH, KEGG or MetaCyc, so a group may be only a fragment of its pathway.

S-adenosyl-L-methionine cycle I
1. S-ribosylhomocysteine lyase, EC 4.4.1.21
   S-Ribosylhomocysteine => Homocysteine + 4-5-dihydroxy-2-3-pentanedione  (cytosol)
   Genes: NLT80191.1

(aminomethyl)phosphonate degradation
1. diphosphate phosphohydrolase, EC 3.6.1.1
   H2O + PPi => 2 Phosphate + H+  (cytosol)
   Genes: NLT78975.1 or NLT78846.1 or NLT79292.1

Glycerolipid metabolism
1. glycerol:NAD+ 2-oxidoreductase, EC 1.1.1.6
   NAD + Glycerol <=> Glycerone + NADH + H+  (cytosol)
   Genes: NLT79221.1 or NLT80373.1
2. Glycerol:NAD+ oxidoreductase, EC 1.1.1.-, 1.1.1.1, 1.1.1.21
   NAD + Glycerol <=> NADH + H+ + D-Glyceraldehyde  (cytosol)
   Genes: NLT79335.1 or NLT79680.1 or NLT79382.1

Taurine and hypotaurine metabolism
1. ATP:acetate phosphotransferase, EC 2.7.2.1, 2.7.2.15
   Acetate + ATP <=> ADP + Acetylphosphate  (cytosol)
   Genes: NLT80257.1
2. acetyl-CoA:phosphate acetyltransferase, EC 2.3.1.8
   Phosphate + Acetyl-CoA <=> CoA + Acetylphosphate  (cytosol)
   Genes: NLT80256.1

Inositol phosphate metabolism
1. 1D-myo-Inositol 1-phosphate phosphohydrolase, EC 3.1.3.25
   Inositol 1-phosphate + H2O => L-Inositol + Phosphate  (cytosol)
   Genes: NLT80101.1
2. 1D-myo-Inositol 4-phosphate phosphohydrolase, EC 3.1.3.25
   Inositol 4-phosphate + H2O => Phosphate + L-Inositol  (cytosol)
   Genes: NLT80101.1

sporopollenin precursors biosynthesis
1. lauroyl-CoA hydrolase, EC 3.1.2.2
   Lauroyl-CoA + H2O => CoA + H+ + ddca  (cytosol)
   Genes: NLT79533.1

ketogluconate metabolism
1. 2-dehydro-D-gluconate:NADP+ 2-oxidoreductase, EC 1.1.1.274
   2-Dehydro-D-gluconate + NADP <=> 2,5-diketo-D-gluconate + NADPH + H+  (cytosol)
   Genes: NLT78947.1

L-lysine biosynthesis I
1. L-Aspartate-4-semialdehyde hydro-lyase (adding pyruvate and cyclizing), EC 4.2.1.52
   L-Aspartate4-semialdehyde + Pyruvate => Dihydrodipicolinate + 2 H2O + H+  (cytosol)
   Genes: NLT79197.1

glycerol degradation I
1. glycerol transport in/out via diffusion reversible
   Glycerol [cytosol] <=> Glycerol [extracellular space]
   Genes: NLT78865.1

Riboflavin metabolism
1. ATP:riboflavin 5'-phosphotransferase, EC 2.7.1.26
   Riboflavin + ATP => FMN + ADP + H+  (cytosol)
   Genes: NLT79631.1
2. ATP:FMN adenylyltransferase, EC 2.7.7.2
   ATP + FMN => FAD + PPi  (cytosol)
   Genes: NLT79631.1

Aminobenzoate degradation
1. Acylamide aminohydrolase, EC 3.5.1.4
   Benzamide + H2O => Benzoate + NH3  (cytosol)
   Genes: NLT80012.1
2. 4-Nitrophenyl phosphate phosphohydrolase, EC 3.1.3.1, 3.1.3.2, 3.1.3.41
   4-Nitrophenyl phosphate + H2O => PNP + Phosphate  (cytosol)
   Genes: NLT80508.1 or NLT80112.1

1,3-propanediol biosynthesis (engineered)
1. D-glucose transport in via proton symport
   D-Glucose [extracellular space] + H+ [extracellular space] <=> D-Glucose [cytosol] + H+ [cytosol]
   Genes: NLT79313.1

Lipoic acid metabolism
1. ATP:lipoate adenylyltransferase, EC 2.7.7.63
   Lipoate + ATP => Lipoyl-AMP + PPi  (cytosol)
   Genes: NLT78713.1
2. ATP:lipoate adenylyltransferase, EC 2.7.7.63
   (R)-Lipoic acid + ATP => PPi + Lipoyl-AMP  (cytosol)
   Genes: NLT78713.1

superoxide radicals degradation
1. Superoxide:superoxide oxidoreductase, EC 1.15.1.1
   O2 + H2O2 => 2 O2- + 2 H+  (cytosol)
   Genes: NLT80526.1

Nitrogen metabolism
1. carbonate hydro-lyase (carbon-dioxide-forming), EC 4.2.1.1
   H+ + H2CO3 <=> H2O + CO2  (cytosol)
   Genes: NLT79726.1
2. carbamate hydro-lyase, EC 3.5.1.110, 4.2.1.104
   Carbamate + 2 H+ => CO2 + NH3  (cytosol)

Aminoacyl-tRNA biosynthesis
1. L-Proline:tRNA(Pro) ligase (AMP-forming), EC 6.1.1.15
   tRNA(Pro) + ATP + L-Proline => L-Prolyl-tRNA(Pro) + PPi + AMP + 2 H+  (cytosol)
   Genes: NLT79517.1

glycerol degradation V
1. Phosphoenolpyruvate:glycerone phosphotransferase, EC 2.7.1.121
   Phosphoenolpyruvate + Glycerone <=> Pyruvate + Glycerone-phosphate  (cytosol)
   Genes: NLT80358.1 or NLT79963.1

Glutathione metabolism
1. L-cysteinylglycine dipeptidase, EC 3.4.11.1, 3.4.11.2, 3.4.11.23
   H2O + Cys-Gly <=> Glycine + L-Cysteine  (cytosol)
   Genes: NLT79199.1 or NLT80221.1
2. Glutathione:hydrogen-peroxide oxidoreductase, EC 1.11.1.9
   2 GSH + H2O2 => Oxidized glutathione + 2 H2O  (cytosol)
   Genes: NLT80323.1

heterolactic fermentation
1. rxn11040, EC 1.1.1.343, 1.1.1.44
   6-Phospho-D-gluconate + NAD => NADH + CO2 + D-Ribulose5-phosphate  (cytosol)
   Genes: NLT79567.1 or NLT80337.1

ATP biosynthesis
1. F(1)-ATPase, EC 3.6.3.14, 7.1.2.2
   ADP [cytosol] + Phosphate [cytosol] + 4 H+ [extracellular space] <=> H2O [cytosol] + ATP [cytosol] + 3 H+ [cytosol]
   Genes: NLT79476.1 or (NLT79478.1 and NLT79481.1 and NLT79480.1 and NLT79482.1 and NLT79479.1) or NLT79477.1 or NLT79475.1

Tyrosine metabolism
1. 4-fumarylacetoacetate fumarylhydrolase, EC 3.7.1.2
   Acetoacetate + H+ + Fumarate <=> Fumarylacetoacetate + H2O  (cytosol)
   Genes: NLT78860.1

D-Alanine metabolism
1. alanine racemase, EC 5.1.1.1
   L-Alanine <=> D-Alanine  (cytosol)
   Genes: NLT78976.1 or NLT79800.1 or NLT80189.1
2. D-AlanineD-Alanine ligase (ADP-forming), EC 6.3.2.4
   ATP + 2 D-Alanine => ADP + Phosphate + H+ + Ala-Ala  (cytosol)
   Genes: NLT80423.1 or NLT80035.1

aerobic respiration I (cytochrome c)
1. dihydronicotinamide adenine dinucleotide-coenzyme Q reductase, EC 1.6.5.2, 1.6.5.3, 1.6.5.9
   NADH + H+ + Ubiquinone-8 => NAD + Ubiquinol-8  (cytosol)
   Genes: NLT79268.1
2. fumarate reductase complex (i.e. FRD, involved in anaerobic respiration, repressed in aerobic respiration), EC 1.3.5.1, 1.3.99.1
   Succinate + Ubiquinone-8 <=> Fumarate + Ubiquinol-8  (cytosol)
   Genes: NLT79071.1 or NLT79072.1

Biosynthesis of unsaturated fatty acids
1. Stearoyl-CoA hydrolase, EC 3.1.2.2
   strcoa + H2O => CoA + H+ + ocdca  (cytosol)
   Genes: NLT79533.1

enterobacterial common antigen biosynthesis
1. UDP-N-acetyl-D-glucosamine:undecaprenyl-phosphate N-acetyl-D-glucosamine phosphotransferase, EC 2.7.8.33
   UDP-N-acetylglucosamine + Undecaprenylphosphate <=> Undecaprenyl diphospho N-acetyl-glucosamine + UMP  (cytosol)
   Genes: NLT79521.1

Fatty acid elongation
1. Palmitoyl-CoA hydrolase, EC 3.1.2.2, 3.1.2.22
   H2O + Palmitoyl-CoA => CoA + H+ + Palmitate  (cytosol)
   Genes: NLT79533.1

Benzoate degradation
1. 4-Carboxymuconolactone carboxy-lyase, EC 4.1.1.44
   4-Carboxymuconolactone + H+ => 3-oxoadipate-enol-lactone + CO2  (cytosol)
   Genes: NLT78963.1

long-chain fatty acid activation
1. acyl-coenzyme A ligase, EC 6.2.1.3
   ATP + CoA + ocdca => PPi + AMP + H+ + strcoa  (cytosol)
   Genes: NLT78741.1 or NLT79432.1 or NLT79437.1
2. acyl-coenzyme A ligase, EC 6.2.1.3
   ATP + CoA + Myristic acid => PPi + AMP + H+ + Myristoyl-CoA  (cytosol)
   Genes: NLT78741.1 or NLT79432.1 or NLT79437.1

Styrene degradation
1. AMID5, EC 3.5.1.4
   Acrylamide + H2O => Acrylate + NH3  (cytosol)
   Genes: NLT80012.1

trehalose biosynthesis I
1. UDPglucose:D-glucose-6-phosphate 1-alpha-D-glucosyltransferase, EC 2.4.1.15
   UDP-glucose + D-glucose-6-phosphate <=> UDP + Trehalose 6-phosphate  (cytosol)
   Genes: NLT79328.1

superpathway of histidine, purine, and pyrimidine biosynthesis
1. (S)-dihydroorotate:quinone oxidoreductase, EC 1.3.3.1, 1.3.5.2
   S-Dihydroorotate + Ubiquinone-8 => Orotate + Ubiquinol-8  (cytosol)
   Genes: NLT80419.1

Tryptophan metabolism
1. Indole-3-acetamide amidohydrolase, EC 3.5.1.4
   Indole-3-acetamide + H2O => Indoleacetate + NH3  (cytosol)
   Genes: NLT80012.1
2. rxn02989
   2-Amino-3-carboxymuconate semialdehyde => H2O + Quinolinate  (cytosol)

superpathway of purine nucleotides de novo biosynthesis II
1. glycinamide ribonucleotide transformylase, EC 2.1.2.-
   ATP + Formate + GAR => ADP + Phosphate + H+ + N-Formyl-GAR  (cytosol)
   Genes: NLT80157.1

pentose phosphate pathway (oxidative branch) I
1. D-glucose-6-phosphate:NADP+ 1-oxidoreductase, EC 1.1.1.363, 1.1.1.49
   NADP + D-glucose-6-phosphate <=> NADPH + H+ + 6-phospho-D-glucono-1-5-lactone  (cytosol)
   Genes: NLT80341.1

thiamine diphosphate biosynthesis I (E. coli)
1. thiamin phosphate synthase, EC 2.5.1.3
   (2R,5Z)-4-methyl-5-[2-(phosphonatooxy)ethylidene]-2,5-dihydro-1,3-thiazole-2-carboxylate + 2 H+ + 4-Amino-2-methyl-5-diphosphomethylpyrimidine => CO2 + PPi + Thiamine phosphate  (cytosol)
   Genes: NLT79868.1

base-degraded thiamine salvage
1. 4-amino-5-aminomethyl-2-methylpyrimidine aminohydrolase, EC 3.5.99.2
   (4-amino-2-methylpyrimidin-5-yl)methanaminium + H2O + H+ <=> NH3 + Toxopyrimidine  (cytosol)
   Genes: NLT80501.1

thiazole biosynthesis II (aerobic bacteria)
1. ATP:[ThiS] adenylyltransferase, EC 2.7.7.73, 2.7.7.M15
   Adenylated-ThiS-Proteins + PPi => ATP + C-terminal Gly-Gly residue  (cytosol)
   Genes: NLT79024.1
2. thiazole synthase, EC 2.8.1.10
   C-terminal Gly-Gly residue + 2 H2O + H+ + (2R,5Z)-4-methyl-5-[2-(phosphonatooxy)ethylidene]-2,5-dihydro-1,3-thiazole-2-carboxylate => Iminoglycine + C-terminal Gly-NH-CH(2)-C(O)SH residue + 1-deoxy-D-xylulose5-phosphate  (cytosol)
   Genes: NLT79025.1

pyruvate fermentation to acetate and lactate I
1. pyruvate:NAD+ 2-oxidoreductase (CoA-acetylating), EC 1.2.1.-, 1.2.1.M10, 1.2.4.1
   NAD + CoA + Pyruvate => NADH + CO2 + Acetyl-CoA  (cytosol)
   Genes: NLT80532.1

methylerythritol phosphate pathway I
1. rxn43581_c0, EC 1.17.7.3
   Oxidized-flavodoxins + H2O + 1-Hydroxy-2-methyl-2-butenyl 4-diphosphate <=> Reduced-flavodoxins + 2 H+ + 2-C-methyl-D-erythritol2-4-cyclodiphosphate  (cytosol)
   Genes: NLT79278.1

glucosylglycerate biosynthesis I
1. alpha-D-glucosyl-3-phospho-D-glycerate phosphohydrolase, EC 3.1.3.85
   (2R)-2-(alpha-D-Glucopyranosyloxy)-3-(phosphonooxy)propanoate + H2O <=> (2R)-2-(alpha-D-glucopyranosyloxy)-3-hydroxypropanoate + Phosphate  (cytosol)
   Genes: NLT80491.1

glycogen degradation I
1. maltodextrin phosphorylase, EC 2.4.1.1
   Phosphate + Maltotetraose => Glucose-1-phosphate + Amylotriose  (cytosol)
   Genes: NLT79917.1

Lysine degradation
1. 6-Amino-2-oxohexanoate cyclation
   2-Oxo-6-aminocaproate => delta1-Piperideine-2-carboxylate + H2O + H+  (cytosol)

L-lysine degradation VII
1. RXN-8243
   H2O2 + 2-Oxo-6-aminocaproate => 5-Aminopentanoate + H2O + CO2  (cytosol)

poly(ribitol phosphate) wall teichoic acid biosynthesis I (B. subtilis)
1. UDP-N-acetyl-D-mannosamine:N-acetyl-beta-D-glucosaminyldiphosphoundecaprenol beta-1,4-N-acetylmannosaminyltransferase, EC 2.4.1.187
   UDP-N-acetyl-D-mannosamine + Undecaprenyl diphospho N-acetyl-glucosamine => N-Acetyl-beta-D-mannosaminyl-1,4-N-acetyl-D- glucosaminyldiphosphoundecaprenol + UDP  (cytosol)

rubber biosynthesis
1. Farnesyl diphosphate:Isopentenyl diphosphate farnesyl cistransferase, EC 2.5.1.-
   Isopentenyldiphosphate + Farnesyldiphosphate => trans,trans,cis-Geranylgeranyl diphosphate + PPi + H+  (cytosol)

beta-Alanine metabolism
1. L-aspartate 1-carboxy-lyase (beta-alanine-forming), EC 4.1.1.11, 4.1.1.15
   L-Aspartate + H+ => beta-Alanine + CO2  (cytosol)

UDP-N-acetylmuramoyl-pentapeptide biosynthesis III (meso-diaminopimelate containing)
1. rxn47267_c0, EC 6.3.2.aa
   ATP + L-Glutamate + UDP-N-acetylmuramoyl-L-alanine => UDP-N-acetyl-alpha-D-muramoyl-L-alanyl-L-glutamate + ADP + Phosphate + H+  (cytosol)
2. rxn41387_c0, EC 5.1.1.e
   H2O + ATP + UDP-N-acetyl-alpha-D-muramoyl-L-alanyl-L-glutamate => PPi + AMP + 2 H+ + UDP-N-acetylmuramoyl-L-alanyl-D-glutamate  (cytosol)

L-histidine degradation V
1. rxn45106_c0, EC 2.6.1.58
   Pyruvate + L-Histidine => L-Alanine  (cytosol)

L-methionine biosynthesis I
1. rxn41492_c0
   Dehydroalanine => 2-iminiopropanoate  (cytosol)
2. rxn44493_c0
   H2O + 2-iminiopropanoate => NH3 + Pyruvate  (cytosol)

L-cysteine degradation II
1. rxn47875_c0
   L-Cysteine => H+ + H2S + Dehydroalanine  (cytosol)